GCA_900447045.1 (dienerlab/2026_strain_course): formaldehyde assimilation I (serine pathway)
Organism: an organism or community that the file does not name
10 reactions and 9 genes.

- NAD + Glycerate ⇌ H+ + NADH + Hydroxypyruvate in the cytosol. D-Glycerate:NAD+ 2-oxidoreductase (EC 1.1.1.81), encoded by UAWH01000014_1_726 or UAWH01000019_1_18. KEGG R01388; MetaNetX MNXR100325.
- NADP + Glycerate ⇌ H+ + NADPH + Hydroxypyruvate in the cytosol. D-Glycerate:NADP+ 2-oxidoreductase (EC 1.1.1.81), encoded by UAWH01000014_1_726 or UAWH01000019_1_18. KEGG R01392; MetaNetX MNXR100336.
- H+ + 1,3-Bisphospho-D-glycerate → DPG in the cytosol. 3-phospho-D-glycerate 1,2-phosphomutase (EC 5.4.2.11), encoded by UAWH01000005_1_596. KEGG R01662; MetaNetX MNXR107112.
- H2O + DPG → Phosphate + 2 H+ + 3-Phosphoglycerate in the cytosol. 2,3-bisphospho-D-glycerate 2-phosphohydrolase (EC 5.4.2.11), encoded by UAWH01000005_1_596.
- 2-Phospho-D-glycerate ⇌ 3-Phosphoglycerate in the cytosol. 2-Phospho-D-glycerate 2,3-phosphomutase (EC 5.4.2.12), encoded by UAWH01000005_1_596 or UAWH01000014_1_277. KEGG R01518; MetaNetX MNXR102547.
- 3-Phospho-D-erythronate ⇌ H2O + Phosphoenol-4-deoxy-3-tetrulosonate in the cytosol. 3-Phospho-D-erythronate hydro-lyase (EC 4.2.1.11), encoded by UAWH01000014_1_284 or UAWH01000018_1_239. KEGG R04206; MetaNetX MNXR108733.
- ATP + Glycerate → H+ + ADP + 2-Phospho-D-glycerate in the cytosol. ATP:(R)-glycerate 2-phosphotransferase (EC 2.7.1.165), encoded by UAWH01000014_1_1128 or UAWH01000014_1_913. KEGG R08572; MetaNetX MNXR100329.
- 2-Phospho-D-glycerate ⇌ H2O + Phosphoenolpyruvate in the cytosol. 2-phospho-D-glycerate hydro-lyase (phosphoenolpyruvate-forming) (EC 4.2.1.11), encoded by UAWH01000014_1_284 or UAWH01000018_1_239. KEGG R00658; MetaNetX MNXR97932.
- H2O + Glycine + 5-10-Methylenetetrahydrofolate ⇌ L-Serine + Tetrahydrofolate in the cytosol. 5,10-Methylenetetrahydrofolate:glycine hydroxymethyltransferase (EC 2.1.2.1), encoded by UAWH01000014_1_1214. KEGG R00945; MetaNetX MNXR100142.
- L-Serine + H4MPT → H2O + Glycine + 5,10-Methylenetetrahydromethanopterin in the cytosol. 5,10-methylenetetrahydromethanopterin:glycine hydroxymethyltransferase (EC 2.1.2.1), encoded by UAWH01000014_1_1214. Closed in the default model.